AGORA2 Vibrio sinaloensis AD032: Tetrahydrobiopterin metabolism
Organism: Vibrio sinaloensis AD032
4 reactions and 3 genes.

1. GTP Cyclohydrolase I (GTPCI), EC 3.5.4.16
   GTP + H2O => 7,8-dihydroneopterin 3-triphosphate(4-) + Formate + H+  (cytosol)
   Genes: RJ46_RS03515

2. Tetrahydrobiopterin-4A-Carbinolamine Dehydratase (THBPT4ACAMDASE)
   4a-hydroxytetrahydrobiopterin => 6,7-dihydrobiopterin + H2O  (cytosol)
   Genes: RJ46_RS04270

3. 6, 7-Dihydropteridine Reductase (DHPR), EC 1.5.1.34
   6,7-dihydrobiopterin + H+ + NADH => NAD+ + 5,6,7,8-tetrahydrobiopterin  (cytosol)
   Genes: RJ46_RS05620

4. NADPH:6, 7-Dihydropteridine Oxidoreductase Ec:1.5.1.34 (r0398)
   6,7-dihydrobiopterin + H+ + NADPH => NADP+ + 5,6,7,8-tetrahydrobiopterin  (cytosol)
   Genes: RJ46_RS05620

Genes: RJ46_RS05620, RJ46_RS03515, RJ46_RS04270